Terpenoid backbone biosynthesis in Bacteroidales bacterium H3 (metagenomic species pangenome msp_0802)
Subsystem of Gut microbiome atlas model msp_0802, a genome-scale metabolic model of Bacteroidales bacterium H3 (metagenomic species pangenome msp_0802). It holds 16 reactions.
The model file names no subsystems; reactions are grouped by the subsystem or pathway that their identifiers have in BiGG, VMH, KEGG or MetaCyc, so a group may be only a fragment of its pathway.

1. (R)-Mevalonate:NAD+ oxidoreductase (CoA-acetylating) (rxn01500), EC 1.1.1.88
   2 NAD + CoA + Mevalonic acid <=> 2 NADH + 2 H+ + HMG-CoA  (cytosol)

2. ATP:(R)-5-phosphomevalonate phosphotransferase (rxn02322), EC 2.7.4.2
   ATP + 5-phosphomevalonate <=> ADP + 5-diphosphomevalonate  (cytosol)

3. ATP:(R)-5-diphosphomevalonate carboxy-lyase (dehydrating) (rxn00829), EC 4.1.1.33
   ATP + 5-diphosphomevalonate => ADP + Phosphate + CO2 + Isopentenyldiphosphate  (cytosol)

4. Isopentenyl-diphosphate delta3-delta2-isomerase (rxn00830), EC 5.3.3.2
   Isopentenyldiphosphate <=> DMAPP  (cytosol)

5. Dimethylallyl-diphosphate:isopentenyl-diphosphate (rxn01213), EC 2.5.1.1, 2.5.1.10, 2.5.1.29
   Isopentenyldiphosphate + DMAPP => PPi + Geranyldiphosphate  (cytosol)

6. Geranyl-diphosphate:isopentenyl-diphosphate geranyltrans-transferase (rxn01466), EC 2.5.1.1, 2.5.1.10, 2.5.1.29
   Isopentenyldiphosphate + Geranyldiphosphate => PPi + Farnesyldiphosphate  (cytosol)

7. trans,trans-Farnesyl-diphosphate:isopentenyl-diphosphate (rxn01486), EC 2.5.1.29
   Isopentenyldiphosphate + Farnesyldiphosphate => PPi + Geranylgeranyl diphosphate  (cytosol)

8. decaprenyl synthase (rxn10785), EC 2.5.1.91
   7 Isopentenyldiphosphate + Farnesyldiphosphate => 7 PPi + all trans Decaprenyl diphosphate  (cytosol)

9. di-trans,poly-cis-Decaprenyl-diphosphate:isopentenyl-diphosphate (rxn04308), EC 2.5.1.31
   7 Isopentenyldiphosphate + trans,trans,cis-Geranylgeranyl diphosphate => 7 PPi + Bactoprenyl diphosphate  (cytosol)

10. CTP: 2-C-Methyl-D-erythritol 4-phosphate cytidylyltransferase (rxn03907), EC 2.7.7.60
   CTP + 2-C-methyl-D-erythritol4-phosphate <=> PPi + 4--cytidine5-diphospho-2-C-methyl-D-erythritol  (cytosol)

11. ATP: 4-(Cytidine 5'-diphospho)-2-C-methyl-D-erythritol (rxn03908), EC 2.7.1.148
   ATP + 4--cytidine5-diphospho-2-C-methyl-D-erythritol <=> ADP + 2-phospho-4--cytidine5-diphospho-2-C-methyl-D-erythritol  (cytosol)

12. 2-Phospho-4-(cytidine 5'-diphospho)-2-C-methyl-D-erythritol (rxn03910), EC 4.6.1.12
   CMP + 2-C-methyl-D-erythritol2-4-cyclodiphosphate => 2-phospho-4--cytidine5-diphospho-2-C-methyl-D-erythritol  (cytosol)

13. 1-Deoxy-D-xylulose-5-phosphate isomeroreductase (rxn03958), EC 1.1.1.267
   NADP + 2-C-methyl-D-erythritol4-phosphate <=> NADPH + H+ + 1-deoxy-D-xylulose5-phosphate  (cytosol)

14. (E)-4-hydroxy-3-methylbut-2-en-1-yl-diphosphate:oxidized ferredoxinoxidoreductase (hydrating) (rxn14070), EC 1.17.7.1
   2-C-methyl-D-erythritol2-4-cyclodiphosphate + 2 Reducedferredoxin <=> H2O + 1-Hydroxy-2-methyl-2-butenyl 4-diphosphate + 2 Oxidizedferredoxin  (cytosol)

15. isopentenyl-diphosphate:NAD(P)+ oxidoreductase (rxn04113), EC 1.17.1.2
   NADPH + H+ + 1-Hydroxy-2-methyl-2-butenyl 4-diphosphate => H2O + NADP + Isopentenyldiphosphate  (cytosol)

16. 1-hydroxy-2-methyl-2-(E)-butenyl 4-diphosphate reductase (dmpp) (rxn08352), EC 1.17.1.2
   NADH + H+ + 1-Hydroxy-2-methyl-2-butenyl 4-diphosphate => H2O + NAD + DMAPP  (cytosol)